1313.39228 (emmamglass/PATHGENN): Naphthalene degradation
Organism: an organism or community that the file does not name
8 reactions and 6 genes.
The model file names no subsystems; reactions are grouped by the subsystem or pathway that their identifiers have in BiGG, VMH, KEGG or MetaCyc, so a group may be only a fragment of its pathway.
The model names genes by KEGG entries, such as pbm:CL52_14600. These are probably homologs, not this organism's own genes.

1. naphthalene,NADH:oxygen oxidoreductase (1,2-hydroxylating) (rxn04746_c), EC 1.14.12.12
   2-Methylnaphthalene + NADH + O2 + H+ → cis-1,2-Dihydroxy-1,2-dihydro-7-methylnaphthalene + NAD  (cytosol)
   Genes: pbm:CL52_14600

2. naphthalene,NADH:oxygen oxidoreductase (1,2-hydroxylating) (rxn04718_c), EC 1.14.12.12
   1-Methylnaphthalene + NADH + O2 + H+ → cis-1,2-Dihydroxy-1,2-dihydro-8-methylnaphthalene + NAD  (cytosol)
   Genes: pbm:CL52_14600

3. naphthalene,NADH:oxygen oxidoreductase (1,2-hydroxylating) (rxn04739_c), EC 1.14.12.12
   (2-Naphthyl)methanol + NADH + O2 + H+ → cis-1,2-Dihydroxy-1,2-dihydro-7-hydroxymethylnaphthalene + NAD  (cytosol)
   Genes: pbm:CL52_14600

4. Salicylate,Nadph:Oxygen Oxidoreductase (5-Hydroxylating) (rxn07524_c), EC 1.14.13.-
   SALC + NADPH + O2 + H+ → Gentisate + H2O + NADP  (cytosol)
   Genes: pbm:CL52_14600

5. rxn07523 (rxn07523_c), EC 1.14.13.-, 1.14.13.172
   NADH + O2 + H+ + SALC → H2O + NAD + Gentisate  (cytosol)
   Genes: pbm:CL52_14600

6. naphthalene,NADH:oxygen oxidoreductase (1,2-hydroxylating) (rxn02125_c), EC 1.14.12.12
   Naphthalene + NADH + O2 + H+ → cis-1,2-Dihydronaphthalene-1,2-diol + NAD  (cytosol)
   Genes: pbm:CL52_14600

7. Alcohol:Nad+ Oxidoreductase (rxn31891_c), EC 1.1.1.1
   NAD + (2-Naphthyl)methanol ⇌ 2-Naphthaldehyde + NADH + H+  (cytosol)
   Genes: std:SPPN_10495 or spn:SP_1855 or snx:SPNOXC19020 or spd:SPD_1834 or spn:SP_0285

8. 1-Hydroxymethylnaphthalene:Nad+ Oxidoreductase (rxn04726_c), EC 1.1.1.1
   1-Naphthalenemethanol + NAD ⇌ 1-Naphthaldehyde + NADH + H+  (cytosol)
   Genes: std:SPPN_10495 or spn:SP_1855 or snx:SPNOXC19020 or spd:SPD_1834 or spn:SP_0285